AGORA2 Streptococcus pneumoniae GA41688: Thiamine metabolism
Organism: Streptococcus pneumoniae GA41688
9 reactions and 12 genes.

- Adenylyl-[ThiS protein] + S-sulfanylcysteine-[IscS protein] + NADPH <=> AMP + HS-[IscS protein] + NADP+ + Thiocarboxy-[ThiS protein] in the cytosol. tRNA uracil 4-sulfurtransferase, encoded by 760815.3.903_15.peg.
- ATP + L-cysteine + 1-deoxy-D-xylulose 5-phosphate + L-tyrosine => 4-Hydroxy-benzyl alcohol + 4-Methyl-5-(2-phosphoethyl)-thiazole + L-alanine + AMP + CO2 + H2O + H+ + Diphosphate in the cytosol. thiazole phosphate synthesis, encoded by SPAR74_RS08695 and unknown genes.
- 2-Methyl-4-amino-5-hydroxymethylpyrimidine diphosphate + 4-Methyl-5-(2-phosphoethyl)-thiazole + H+ => Diphosphate + Thiamin monophosphate in the cytosol. thiamine-phosphate diphosphorylase (EC 2.5.1.3), encoded by SPAR74_RS06655 or SPAR74_RS06690.
- 2-Methyl-4-amino-5-hydroxymethylpyrimidine diphosphate + 4-Methyl-5-[2-(phosphonooxy)ethyl]-1,3-thiazole-2-carboxylate + 2 H+ <=> CO2 + Diphosphate + Thiamin monophosphate in the cytosol. Thiamine-phosphate diphosphorylase, encoded by 760815.3.669_5.peg or 760815.3.676_5.peg.
- ATP + Thiamin => AMP + H+ + Thiamine diphosphate in the cytosol. Thiamin Pyrophosphokinase (Ec 2.7.6.2), encoded by SPAR74_RS12725.
- H2O + Thiamin => 4-Amino-5-hydroxymethyl-2-methylpyrimidine + 4-Methyl-5-(2-hydroxyethyl)-thiazole + H+ in the cytosol. thiaminase (EC 3.5.99.2), encoded by SPAR74_RS06675.
- 4-Amino-5-hydroxymethyl-2-methylpyrimidine + ATP => 4-Amino-2-methyl-5-phosphomethylpyrimidine + ADP + H+ in the cytosol. hydroxymethylpyrimidine kinase (ATP) (EC 2.7.1.49), encoded by SPAR74_RS06695.
- 4-Amino-2-methyl-5-phosphomethylpyrimidine + ATP => 2-Methyl-4-amino-5-hydroxymethylpyrimidine diphosphate + ADP in the cytosol. phosphomethylpyrimidine kinase (EC 2.7.4.7), encoded by 760815.3.677_18.peg.
- 4-Methyl-5-(2-hydroxyethyl)-thiazole + ATP => 4-Methyl-5-(2-phosphoethyl)-thiazole + ADP + H+ in the cytosol. hydroxyethylthiazole kinase (EC 2.7.1.50), encoded by SPAR74_RS06685 or SPAR74_RS06650.